Cardiolipin Biosynthesis CL(12:0/i-13:0/19:0/21:0) (SMP0193251)

Organism: Homo sapiens
Category: Metabolite Pathway / Metabolic

Summary:
Cardiolipin (CL) is an important component of the inner mitochondrial membrane where it constitutes about 20% of the total lipid composition. It is essential for the optimal function of numerous enzymes that are involved in mitochondrial energy metabolism (Wikipedia). Cardiolipin biosynthesis occurs mainly in the mitochondria, but there also exists an alternative synthesis route for CDP-diacylglycerol that takes place in the endoplasmic reticulum. This second route may supplement this pathway. All membrane-localized enzymes are coloured dark green in the image. First, dihydroxyacetone phosphate (or glycerone phosphate) from glycolysis is used by the cytosolic enzyme glycerol-3-phosphate dehydrogenase [NAD(+)] to synthesize sn-glycerol 3-phosphate. Second, the mitochondrial outer membrane enzyme glycerol-3-phosphate acyltransferase esterifies an acyl-group to the sn-1 position of sn-glycerol 3-phosphate to form 1-acyl-sn-glycerol 3-phosphate (lysophosphatidic acid or LPA). Third, the enzyme 1-acyl-sn-glycerol-3-phosphate acyltransferase converts LPA into phosphatidic acid (PA or 1,2-diacyl-sn-glycerol 3-phosphate) by esterifying an acyl-group to the sn-2 position of the glycerol backbone. PA is then transferred to the inner mitochondrial membrane to continue cardiolipin synthesis. Fourth, magnesium-dependent phosphatidate cytidylyltransferase catalyzes the conversion of PA into CDP-diacylglycerol. Fifth, CDP-diacylglycerol--glycerol-3-phosphate 3-phosphatidyltransferase synthesizes phosphatidylglycerophosphate (PGP). Sixth, phosphatidylglycerophosphatase and protein-tyrosine phosphatase dephosphorylates PGP to form phosphatidylglycerol (PG). Last, cardiolipin synthase catalyzes the synthesis of cardiolipin by transferring a phosphatidyl group from a second CDP-diacylglycerol to PG. It requires a divalent metal cation cofactor.

References:
PMID 16678169, PMID 21173190, PMID 22409430, PMID 16460752, PMID 24549054, PMID 7772607, PMID 14702039, PMID 17974005